Purine metabolism in Plasmodium falciparum 3D7
Subsystem of ipfasbml (Nexia23/Plasmodium_abs_FBA), a genome-scale metabolic model of Plasmodium falciparum 3D7. It holds 64 reactions and 48 genes.

reaction | equation | compartment | EC | gene rule | PMID
ATP phosphohydrolase | H2O + ATP ⇌ ADP + Orthophosphate + H+ | cytoplasm | 3.6.1.3, 3.6.1.5, 3.6.1.8, 3.6.1.15 | SRCAP [PF3D7_0820000] or PF3D7_1302700 or MCM8 [PF3D7_1211300] or WRN [PF3D7_1429900] or PRP2 [PF3D7_1231600] or DDX55 [PF3D7_1419100] or MyoJ [PF3D7_1229800] or MyoF [PF3D7_1329100] or MyoK [PF3D7_1140500] | -
ATP:AMP phosphotransferase | ATP + AMP ⇌ 2 ADP | cytoplasm | 2.7.4.3 | AK1 [PF3D7_1008900] | -
AMP aminohydrolase | H2O + AMP + H+ ⇌ NH3 + IMP | cytoplasm | 3.5.4.6, 3.5.4.17 | AMPD [PF3D7_1329400] | -
IMP:NAD+ oxidoreductase | H2O + NAD+ + IMP ⇌ NADH + H+ + Xanthosine 5'-phosphate | cytoplasm | 1.1.1.205 | IMPDH [PF3D7_0920800] | -
Xanthosine-5'-phosphate:ammonia ligase (AMP-forming) | ATP + NH3 + Xanthosine 5'-phosphate ⇌ Diphosphate + AMP + H+ + GMP | cytoplasm | 6.3.5.2 | GMPS [PF3D7_1012600] | -
ATP:GMP phosphotransferase | ATP + GMP ⇌ ADP + GDP | cytoplasm | 2.7.4.8 | PF3D7_0928900 | -
GMP:diphosphate 5-phospho-alpha-D-ribosyltransferase | Diphosphate + GMP ⇌ 5-Phospho-alpha-D-ribose 1-diphosphate + Guanine | cytoplasm | 2.4.2.7, 2.4.2.8, 2.4.2.22 | HGPRT [PF3D7_1012400] | -
AMP:diphosphate phospho-D-ribosyltransferase | Diphosphate + AMP ⇌ 5-Phospho-alpha-D-ribose 1-diphosphate + Adenine | cytoplasm | 2.4.2.7, 2.4.2.8 | HGPRT [PF3D7_1012400] | -
IMP:diphosphate phospho-D-ribosyltransferase | Diphosphate + IMP ⇌ 5-Phospho-alpha-D-ribose 1-diphosphate + Hypoxanthine | cytoplasm | 2.4.2.8 | HGPRT [PF3D7_1012400] | -
XMP:pyrophosphate phosphoribosyltransferase | Diphosphate + Xanthosine 5'-phosphate ⇌ 5-Phospho-alpha-D-ribose 1-diphosphate + Xanthine | cytoplasm | 2.4.2.8, 2.4.2.22 | HGPRT [PF3D7_1012400] | -
Xanthosine:orthophosphate ribosyltransferase | Orthophosphate + H+ + Xanthosine ⇌ Xanthine + alpha-D-Ribose 1-phosphate | cytoplasm | 2.4.2.1, 2.4.2.- | PNP [PF3D7_0513300] | -
Adenosine:phosphate alpha-D-ribosyltransferase | Orthophosphate + H+ + Adenosine ⇌ Adenine + alpha-D-Ribose 1-phosphate | cytoplasm | 2.4.2.1 | PNP [PF3D7_0513300] | -
Deoxyadenosine:orthophosphate ribosyltransferase | Orthophosphate + H+ + Deoxyadenosine ⇌ Adenine + 2-Deoxy-D-ribose 1-phosphate | cytoplasm | 2.4.2.1 | PNP [PF3D7_0513300] | -
Deoxyguanosine:orthophosphate ribosyltransferase | Orthophosphate + H+ + Deoxyguanosine ⇌ Guanine + 2-Deoxy-D-ribose 1-phosphate | cytoplasm | 2.4.2.1, 2.4.2.4 | PNP [PF3D7_0513300] | -
guanosine:phosphate alpha-D-ribosyltransferase | Orthophosphate + H+ + Guanosine ⇌ Guanine + alpha-D-Ribose 1-phosphate | cytoplasm | 2.4.2.1, 2.4.2.15 | PNP [PF3D7_0513300] | -
inosine:phosphate alpha-D-ribosyltransferase | Orthophosphate + H+ + Inosine ⇌ Hypoxanthine + alpha-D-Ribose 1-phosphate | cytoplasm | 2.4.2.1, 2.4.2.15 | PNP [PF3D7_0513300] | -
Deoxyinosine:orthophosphate ribosyltransferase | Orthophosphate + H+ + Deoxyinosine ⇌ Hypoxanthine + 2-Deoxy-D-ribose 1-phosphate | cytoplasm | 2.4.2.1, 2.4.2.4 | PNP [PF3D7_0513300] | -
purine-deoxynucleoside:phosphate ribosyltransferase | Orthophosphate + Purine deoxyribonucleoside ⇌ 2-Deoxy-D-ribose 1-phosphate + Purine | cytoplasm | 2.4.2.1 | PNP [PF3D7_0513300] | -
purine-nucleoside:phosphate ribosyltransferase | Orthophosphate + H+ + N-D-Ribosylpurine ⇌ alpha-D-Ribose 1-phosphate + Purine | cytoplasm | 2.4.2.1 | PNP [PF3D7_0513300] | -
Xanthosine-5'-phosphate:L-glutamine amido-ligase (AMP-forming) | H2O + ATP + L-Glutamine + Xanthosine 5'-phosphate ⇌ Diphosphate + AMP + L-Glutamate + H+ + GMP | cytoplasm | 6.3.5.2 | GMPS [PF3D7_1012600] | -
P1,P4-bis(5'-guanosyl)-tetraphosphate guanylylhydrolase | GTP + GMP ⇌ H2O + P1,P4-Bis(5'-guanosyl) tetraphosphate | cytoplasm | 3.6.1.17 | Ap4AH [PF3D7_0520600] | -
IMP:L-aspartate ligase (GDP-forming) | GTP + L-Aspartate + IMP ⇌ Orthophosphate + GDP + 2 H+ + N6-(1,2-Dicarboxyethyl)-AMP | cytoplasm | 6.3.4.4 | ADSS [PF3D7_1354500] | -
N6-(1,2-dicarboxyethyl)AMP AMP-lyase (fumarate-forming) | N6-(1,2-Dicarboxyethyl)-AMP ⇌ AMP + Fumarate | cytoplasm | 4.3.2.2 | ADSL [PF3D7_0206700] | -
1-(5'-Phosphoribosyl)-5-amino-4-(N-succinocarboxamide)-imidazole AMP-lyase | 1-(5'-Phosphoribosyl)-5-amino-4-(N-succinocarboxamide)-imidazole ⇌ Fumarate + 1-(5'-Phosphoribosyl)-5-amino-4-imidazolecarboxamide | cytoplasm | 4.3.2.2 | ADSL [PF3D7_0206700] | -
P1,P4-bis(5'-adenosyl)-tetraphosphate adenylohydrolase | H2O + P1,P4-Bis(5'-adenosyl) tetraphosphate → ATP + AMP | cytoplasm | 3.6.1.17, 3.6.1.61 | Ap4AH [PF3D7_0520600] | -
P1,P3-bis(5'-adenosyl)-triphosphate adenylohydrolase | H2O + P1,P3-Bis(5'-adenosyl) triphosphate → ADP + AMP | cytoplasm | 3.6.1.29 | PF3D7_1436900 | -
adenosine 3',5'-phosphate 5'-nucleotidohydrolase | H2O + 3',5'-Cyclic AMP → AMP | cytoplasm | 3.1.4.17, 3.1.4.53 | (PDEbeta [PF3D7_1321500.2] and PDEbeta [PF3D7_1321500.1]) or (PDEgamma [PF3D7_1321600]) or (PDEalpha [PF3D7_1209500.2] and PDEalpha [PF3D7_1209500.1]) or (PDEdelta [PF3D7_1470500]) | -
S-Adenosyl-L-homocysteine hydrolase | H2O + S-Adenosyl-L-homocysteine ⇌ L-Homocysteine + Adenosine | cytoplasm | 3.3.1.1 | SAHH [PF3D7_0520900] | -
Adenosine aminohydrolase | H2O + H+ + Adenosine ⇌ NH3 + Inosine | cytoplasm | 3.5.4.4 | ADA [PF3D7_1029600] | -
Se-Adenosylselenohomocysteine hydrolase | H2O + Se-Adenosyl-L-selenohomocysteine ⇌ Adenosine + Selenohomocysteine | cytoplasm | 3.3.1.1 | SAHH [PF3D7_0520900] | -
ATP:GDP phosphotransferase | ATP + GDP ⇌ ADP + GTP | cytoplasm | 2.7.4.6 | PF3D7_0605600 | -
GTP diphosphohydrolase (diphosphate-forming); | H2O + GTP → Diphosphate + GMP | cytoplasm | 3.6.1.8, 3.6.1.19 | PF3D7_0720800 | -
GTP:pyruvate 2-O-phosphotransferase | Pyruvate + GTP ⇌ GDP + Phosphoenolpyruvate | cytoplasm | 2.7.1.40 | PyrK [PF3D7_0626800] | -
dATP:pyruvate 2-O-phosphotransferase | Pyruvate + dATP ⇌ Phosphoenolpyruvate + dADP | cytoplasm | 2.7.1.40 | PyrK [PF3D7_0626800] | -
dGTP:pyruvate 2-O-phosphotransferase | Pyruvate + dGTP ⇌ Phosphoenolpyruvate + dGDP | cytoplasm | 2.7.1.40 | PyrK [PF3D7_0626800] | -
NTP:pyruvate O2-phosphotransferase | Pyruvate + Nucleoside triphosphate ⇌ Phosphoenolpyruvate + NDP | cytoplasm | 2.7.1.40 | PyrK [PF3D7_0626800] | -
ATP:dGDP phosphotransferase | ATP + dGDP ⇌ ADP + dGTP | cytoplasm | 2.7.4.6 | PF3D7_0605600 | -
2'-Deoxyguanosine 5'-triphosphate diphosphohydrolase | H2O + dGTP → Diphosphate + dGMP | cytoplasm | 3.6.1.19 | PF3D7_0720800 | -
ATP:dGMP phosphotransferase | ATP + dGMP ⇌ ADP + dGDP | cytoplasm | 2.7.4.8, 2.7.4.12 | PF3D7_0928900 | -
2'-Deoxyguanosine 5'-diphosphate:oxidized-thioredoxin 2'-oxidoreductase | H2O + Thioredoxin disulfide + dGDP ⇌ GDP + Thioredoxin | cytoplasm | 1.17.4.1 | PF3D7_1437200 and RNR [PF3D7_1405600] | -
2'-Deoxyadenosine 5'-diphosphate:oxidized-thioredoxin 2'-oxidoreductase | H2O + dADP + Thioredoxin disulfide ⇌ ADP + Thioredoxin | cytoplasm | 1.17.4.1 | PF3D7_1437200 and RNR [PF3D7_1405600] | -
ATP:dADP phosphotransferase | ATP + dADP ⇌ ADP + dATP | cytoplasm | 2.7.4.6 | PF3D7_0605600 | -
ATP:dAMP phosphotransferase | ATP + dAMP ⇌ ADP + dADP | cytoplasm | 2.7.4.3, 2.7.4.11 | AK1 [PF3D7_1008900] | -
GTP diphosphate-lyase (cyclizing; 3',5'-cyclic-GMP-forming) | GTP → Diphosphate + 3',5'-Cyclic GMP | cytoplasm | 4.6.1.1, 4.6.1.2 | GCbeta [PF3D7_1360500] and GCalpha [PF3D7_1138400] | -
Guanosine 3',5'-cyclic phosphate 5'-nucleotidohydrolase | H2O + 3',5'-Cyclic GMP → GMP | cytoplasm | 3.1.4.17, 3.1.4.35 | (PDEbeta [PF3D7_1321500.2] and PDEbeta [PF3D7_1321500.1]) or (PDEgamma [PF3D7_1321600]) or (PDEalpha [PF3D7_1209500.2] and PDEalpha [PF3D7_1209500.1]) or (PDEdelta [PF3D7_1470500]) | -
ATP:sulfate adenylyltransferase | ATP + Sulfate + H+ ⇌ Diphosphate + Adenylyl sulfate | cytoplasm | 2.7.7.4 | PF3D7_1357100 or PF3D7_1357000 or ERF3 [PF3D7_1123400] | -
ATP:IDP phosphotransferase | ATP + IDP ⇌ ADP + ITP | cytoplasm | 2.7.4.6 | PF3D7_0605600 | -
Inosine 5'-triphosphate pyrophosphohydrolase | H2O + ITP → Diphosphate + IMP | cytoplasm | 3.6.1.8, 3.6.1.19 | PF3D7_0720800 | -
Allantoate amidinohydrolase | H2O + Allantoate ⇌ Urea + (-)-Ureidoglycolate | cytoplasm | 3.5.3.4 | AKIT8 [PF3D7_0729100] or PF3D7_1440500 | -
Deoxyadenosine aminohydrolase | H2O + H+ + Deoxyadenosine ⇌ NH3 + Deoxyinosine | cytoplasm | 3.5.4.4 | ADA [PF3D7_1029600] | -
P1,P4-Bis(5'-nucleosyl)-tetraphosphate nucleotidohydrolase | H2O + P1,P4-Bis(5'-xanthosyl) tetraphosphate → Xanthosine 5'-phosphate + XTP | cytoplasm | 3.6.1.17 | Ap4AH [PF3D7_0520600] | -
XTP pyrophosphohydrolase | H2O + XTP → Diphosphate + Xanthosine 5'-phosphate | cytoplasm | 3.6.1.19, 3.6.1.66 | PF3D7_0720800 | -
guanosine 3'-diphosphate 5'-triphosphate 5'-phosphohydrolase | H2O + Guanosine 3'-diphosphate 5'-triphosphate ⇌ Orthophosphate + H+ + Guanosine 3',5'-bis(diphosphate) | cytoplasm | 3.6.1.11, 3.6.1.40 | PF3D7_1402000 | -
ATP:dIDP phosphotransferase | ATP + dIDP ⇌ ADP + dITP | cytoplasm | 2.7.4.6 | PF3D7_0605600 | -
2'-Deoxyinosine-5'-triphosphate pyrophosphohydrolase | H2O + dITP → Diphosphate + 2'-Deoxyinosine 5'-phosphate | cytoplasm | 3.6.1.19, 3.6.1.66 | PF3D7_0720800 | -
ATP:L-selenomethione S-adenosyltransferase | H2O + ATP + L-Selenomethionine → Orthophosphate + Diphosphate + Se-Adenosylselenomethionine | cytoplasm | 2.5.1.6 | SAMS [PF3D7_0922200] | -
GTP:pyruvate 2-O-phosphotransferase | Pyruvate + GTP ⇌ GDP + Phosphoenolpyruvate | apicoplast | 2.7.1.40 | PyKII [PF3D7_1037100] | -
dATP:pyruvate 2-O-phosphotransferase | Pyruvate + dATP ⇌ Phosphoenolpyruvate + dADP | apicoplast | 2.7.1.40 | PyKII [PF3D7_1037100] | -
dGTP:pyruvate 2-O-phosphotransferase | Pyruvate + dGTP ⇌ Phosphoenolpyruvate + dGDP | apicoplast | 2.7.1.40 | PyKII [PF3D7_1037100] | -
NTP:pyruvate O2-phosphotransferase | Pyruvate + Nucleoside triphosphate ⇌ Phosphoenolpyruvate + NDP | apicoplast | 2.7.1.40 | PyKII [PF3D7_1037100] | -
ATP:AMP phosphotransferase | ATP + AMP ⇌ 2 ADP | mitochondrion | 2.7.4.3 | GAK [PF3D7_0415600] | -
ATP:dAMP phosphotransferase | ATP + dAMP ⇌ ADP + dADP | mitochondrion | 2.7.4.3, 2.7.4.11 | GAK [PF3D7_0415600] | -
ATP phosphohydrolase | H2O + ATP ⇌ ADP + Orthophosphate + H+ | nucleus | 3.6.1.3, 3.6.1.5, 3.6.1.8, 3.6.1.15 | ISWI [PF3D7_0624600] or SNF2L [PF3D7_1104200] or PF3D7_1439100 or BRR2 [PF3D7_0422500] or POLQ [PF3D7_1331100] or PF3D7_0411400 | -
ATP:AMP phosphotransferase | ATP + AMP ⇌ 2 ADP | endoplasmic_reticulum | 2.7.4.3 | - | -

Genes: SRCAP, PF3D7_1302700, MCM8, WRN, PRP2, DDX55, MyoJ, MyoF, MyoK, AK1, AMPD, Ap4AH, PF3D7_1436900, HGPRT, PDEbeta, PDEgamma, PDEalpha, PDEdelta, SAHH, PF3D7_0605600, PF3D7_0928900, PF3D7_0720800, PyrK, GCbeta, GCalpha, PF3D7_1357100, PF3D7_1357000, ERF3, ADSL, IMPDH, ADSS, GMPS, ADA, PF3D7_1437200, RNR, AKIT8, PF3D7_1440500, PF3D7_1402000, SAMS, PNP, PyKII, GAK, ISWI, SNF2L, PF3D7_1439100, BRR2, POLQ, PF3D7_0411400